# Cardiolipin Biosynthesis CL(i-14:0/i-14:0/i-17:0/i-17:0) (SMP0062500, PW063452)

Organism: Homo sapiens
Category: Disease

## Summary
Cardiolipin (CL) is an important component of the inner mitochondrial membrane where it constitutes about 20% of the total lipid composition. It is essential for the optimal function of numerous enzymes that are involved in mitochondrial energy metabolism. (Wikipedia) Cardiolipin biosynthesis occurs mainly in the mitochondria, but there also exists an alternative synthesis route for CDP-diacylglycerol that takes place in the endoplasmic reticulum. This second route may supplement this pathway. All membrane-localized enzymes are coloured dark green in the image. First, dihydroxyacetone phosphate (or glycerone phosphate) from glycolysis is used by the cytosolic enzyme glycerol-3-phosphate dehydrogenase [NAD(+)] to synthesize sn-glycerol 3-phosphate. Second, the mitochondrial outer membrane enzyme glycerol-3-phosphate acyltransferase esterifies an acyl-group to the sn-1 position of sn-glycerol 3-phosphate to form 1-acyl-sn-glycerol 3-phosphate (lysophosphatidic acid or LPA). Third, the enzyme 1-acyl-sn-glycerol-3-phosphate acyltransferase converts LPA into phosphatidic acid (PA or 1,2-diacyl-sn-glycerol 3-phosphate) by esterifying an acyl-group to the sn-2 position of the glycerol backbone. PA is then transferred to the inner mitochondrial membrane to continue cardiolipin synthesis. Fourth, magnesium-dependent phosphatidate cytidylyltransferase catalyzes the conversion of PA into CDP-diacylglycerol. Fifth, CDP-diacylglycerol--glycerol-3-phosphate 3-phosphatidyltransferase synthesizes phosphatidylglycerophosphate (PGP). Sixth, phosphatidylglycerophosphatase and protein-tyrosine phosphatase dephosphorylates PGP to form phosphatidylglycerol (PG). Last, cardiolipin synthase catalyzes the synthesis of cardiolipin by transferring a phosphatidyl group from a second CDP-diacylglycerol to PG. It requires a divalent metal cation cofactor. Newly synthesized cardiolipins undergo remodeling, a process carried out by the enzyme tafazzin. A mutated tafazzin gene disrupts this post-synthetic remodeling and causes Barth syndrome (BTHS), an X-linked human disease (PMID: 16973164). BTHS patients seem to lack acyl specificity and consequently, many potential cardiolipin species can exist (PMID: 16226238).

## Reactions
1. NADH + Dihydroxyacetone phosphate + Hydrogen Ion => NAD + Glycerol 3-phosphate; catalyst: Glycerol-3-phosphate dehydrogenase [NAD(+)], cytoplasmic (GPD1)
2. Isotetradecanoyl-CoA + Glycerol 3-phosphate => Coenzyme A + LPA(i-14:0/0:0); catalyst: Glycerol-3-phosphate acyltransferase 1, mitochondrial (GPAM)
3. LPA(i-14:0/0:0) + Isotetradecanoyl-CoA => Coenzyme A + PA(i-14:0/i-14:0); catalyst: 1-acyl-sn-glycerol-3-phosphate acyltransferase epsilon (AGPAT5)
4. PA(i-14:0/i-14:0) + Cytidine triphosphate => CDP-DG(i-14:0/i-14:0) + Pyrophosphate; catalyst: Phosphatidate cytidylyltransferase 2 (CDS2); EC 2.7.7.41
5. CDP-DG(i-14:0/i-14:0) + Glycerol 3-phosphate => Cytidine monophosphate + PGP(i-14:0/i-14:0); catalyst: CDP-diacylglycerol--glycerol-3-phosphate 3-phosphatidyltransferase, mitochondrial (PGS1); EC 2.7.8.5
6. PGP(i-14:0/i-14:0) + Water => PG(i-14:0/i-14:0) + Phosphate; catalyst: Phosphatidylglycerophosphatase and protein-tyrosine phosphatase 1 (PTPMT1)
7. PG(i-14:0/i-14:0) + CDP-DG(i-17:0/i-17:0) => Cytidine monophosphate + CL(i-14:0/i-14:0/i-17:0/i-17:0); catalyst: Cardiolipin synthase (CRLS1)

## Linked pathways
Glycolysis via Dihydroxyacetone phosphate

## Proteins
Phosphatidate cytidylyltransferase 2 (CDS2, O95674); Cardiolipin synthase (CRLS1, Q9UJA2); CDP-diacylglycerol--glycerol-3-phosphate 3-phosphatidyltransferase, mitochondrial (PGS1, Q32NB8); Glycerol-3-phosphate acyltransferase 1, mitochondrial (GPAM, Q9HCL2); Glycerol-3-phosphate dehydrogenase [NAD(+)], cytoplasmic (GPD1, P21695); Phosphatidylglycerophosphatase and protein-tyrosine phosphatase 1 (PTPMT1, Q8WUK0); 1-acyl-sn-glycerol-3-phosphate acyltransferase epsilon (AGPAT5, Q9NUQ2)

## Metabolites
CDP-DG(i-14:0/i-14:0); CDP-DG(i-17:0/i-17:0); CL(i-14:0/i-14:0/i-17:0/i-17:0); Coenzyme A; Cytidine monophosphate; Cytidine triphosphate; Dihydroxyacetone phosphate; Glycerol 3-phosphate; Hydrogen Ion; Isotetradecanoyl-CoA; LPA(i-14:0/0:0); NAD; NADH; PA(i-14:0/i-14:0); PG(i-14:0/i-14:0); PGP(i-14:0/i-14:0); Phosphate; Pyrophosphate; Water

## References
PMID 16678169, PMID 21173190, PMID 22409430, PMID 18238778, PMID 16460752, PMID 24549054, PMID 7772607, PMID 14702039, PMID 17974005